One subsystem of AGORA2 Acinetobacter baumannii Naval 81, a genome-scale metabolic model of Acinetobacter baumannii Naval 81, version 2.01: 11 reactions and 17 genes.

1. 2-Oxo-2,5-dihydrofuran-5-acetate delta3-delat2-isomerase, EC 5.3.3.4
   Muconolactone <=> 5-Oxo-4,5-dihydrofuran-2-acetate  (cytosol)
   Genes: ACINNAV81_RS09850

2. 3-oxoadipate enol-lactone hydrolase, EC 3.1.1.24
   5-Oxo-4,5-dihydrofuran-2-acetate + H2O => 3-Oxoadipate + H+  (cytosol)
   Genes: ACINNAV81_RS09875 or ACINNAV81_RS10050

3. protocatechuate 3,4-dioxygenase, EC 1.13.11.3
   Protocatechuate + O2 => 3-Carboxy-cis,cis-muconate + 2 H+  (cytosol)
   Genes: ACINNAV81_RS10030 or ACINNAV81_RS10035

4. 2-Carboxy-2,5-dihydro-5-oxofuran-2-acetate lyase (decyclizing), EC 5.5.1.2
   2-Carboxy-2,5-dihydro-5-oxofuran-2-acetate <=> 3-Carboxy-cis,cis-muconate + H+  (cytosol)
   Genes: ACINNAV81_RS10055

5. 3-oxoadipyl-CoA thiolase, EC 2.3.1.174
   CoA + 3-Oxoadipyl-CoA => Acetyl-CoA + Succinyl-CoA  (cytosol)

6. benzoate 1,2-dioxygenase, EC 1.14.12.10
   benzoate + H+ + NADH + O2 => cis-1,2-dihydroxycyclohexa-3,5-diene-1-carboxylate + NAD+  (cytosol)
   Genes: (ACINNAV81_RS09100 or ACINNAV81_RS06220) or (ACINNAV81_RS09105 or ACINNAV81_RS06225 or ACINNAV81_RS09920)

7. 1,2-dihydrodihydroxybenzoate dehydrogenase, EC 1.3.1.25
   cis-1,2-dihydroxycyclohexa-3,5-diene-1-carboxylate + NAD+ => Catechol + CO2 + H+ + NADH  (cytosol)
   Genes: ACINNAV81_RS06210

8. catechol 1,2-dioxygenase, EC 1.13.11.1
   Catechol + O2 => cis,cis-Muconate + H+  (cytosol)
   Genes: ACINNAV81_RS09855

9. muconate cycloisomerase, EC 5.5.1.1
   cis,cis-Muconate + H+ <=> mucolactone  (cytosol)
   Genes: ACINNAV81_RS09845

10. Benzoate 1,2-dioxygenase, NADP, EC 1.14.12.10
   benzoate + H+ + NADPH + O2 => cis-1,2-dihydroxycyclohexa-3,5-diene-1-carboxylate + NADP+  (cytosol)
   Genes: (ACINNAV81_RS06220 or ACINNAV81_RS09100) or (ACINNAV81_RS09920 or ACINNAV81_RS09105 or ACINNAV81_RS06225)

11. 4-carboxymuconolactone decarboxylase, EC 4.1.1.44
   2-Carboxy-2,5-dihydro-5-oxofuran-2-acetate + H+ => 5-Oxo-4,5-dihydrofuran-2-acetate + CO2  (cytosol)
   Genes: ACINNAV81_RS07135 or ACINNAV81_RS10040 or ACINNAV81_RS12110

Genes: ACINNAV81_RS09850, ACINNAV81_RS10030, ACINNAV81_RS10035, ACINNAV81_RS09100, ACINNAV81_RS06220, ACINNAV81_RS09105, ACINNAV81_RS06225, ACINNAV81_RS09920, ACINNAV81_RS06210, ACINNAV81_RS09855, ACINNAV81_RS07135, ACINNAV81_RS10040, ACINNAV81_RS12110, ACINNAV81_RS09845, ACINNAV81_RS09875, ACINNAV81_RS10050, ACINNAV81_RS10055

Subsystem: Benzoate degradation